D3R19 (sirno/niche_expansion_data): Murein Recycling
Organism: an organism or community that the file does not name
34 reactions and 18 genes.
The model file names no subsystems; reactions are grouped by the subsystem or pathway that their identifiers have in BiGG, VMH, KEGG or MetaCyc, so a group may be only a fragment of its pathway.

reaction | equation | compartment | EC | gene rule | PMID
D-alanine-D-alanine dipeptidase | D-Alanyl-D-alanine + H2O => 2 D-Alanine | cytosol | 3.4.13.22 | SEED_fig_6666666_289145_peg_957 | -
L-alanyl-gamma-glutamate epimerase | L-alanine-D-glutamate <=> L-alanine-L-glutamate | cytosol | 5.1.1.20 | - | -
L-alanyl-gamma-L-glutamate peptidase | L-alanine-L-glutamate + H2O => L-Alanine + L-Glutamate | cytosol | 3.4.13.18 | SEED_fig_6666666_289145_peg_1470 | -
Murein D,D-endopeptidase (murein5px4p) (periplasm) | H2O + Two disacharide linked murein units, pentapeptide crosslinked tetrapeptide (A2pm->D-ala) (middle of chain) => Two linked disacharide pentapeptide and tetrapeptide murein units (uncrosslinked, middle of chain) | periplasm | - | - | -
Murein D,D-endopeptidase (murein4px4px4p) (periplasm) | H2O + Three disacharide linked murein units (tetrapeptide crosslinked tetrapeptide (A2pm->D-ala) & tetrapeptide corsslinked tetrapeptide (A2pm->D-ala)) (middle of chain) => Three disacharide linked murein units (tetrapeptide crosslinked tetrapeptide (A2pm->D-ala), one uncrosslinked tetrapaptide) (middle of chain) | periplasm | - | - | -
Murein lytic transglycosylase (murein4px4p4p) (periplasm) | Three disacharide linked murein units (tetrapeptide crosslinked tetrapeptide (A2pm->D-ala), one uncrosslinked tetrapaptide) (middle of chain) => N-Acetyl-D-glucosamine(anhydrous)N-Acetylmuramyl-tetrapeptide + Two disacharide linked murein units, tetrapeptide corsslinked tetrapeptide (A2pm->D-ala) (middle of chain) | periplasm | - | SEED_fig_6666666_289145_peg_1759 | -
N-Acetyl-D-glucosamine(anhydrous)N-Acetylmuramyl-tetrapeptide amidase (periplasm) | N-Acetyl-D-glucosamine(anhydrous)N-Acetylmuramyl-tetrapeptide + H2O => L-alanine-D-glutamate-meso-2,6-diaminoheptanedioate-D-alanine + N-Acetyl-D-glucosamine(anhydrous)N-Acetylmuramic acid | periplasm | - | SEED_fig_6666666_289145_peg_3004 | -
Tetrapeptide (LalaDgluMdapDala) transport via ABC system (periplasm) | ATP [cytosol] + H2O [cytosol] + L-alanine-D-glutamate-meso-2,6-diaminoheptanedioate-D-alanine [periplasm] => L-alanine-D-glutamate-meso-2,6-diaminoheptanedioate-D-alanine [cytosol] + ADP [cytosol] + H+ [cytosol] + Phosphate [cytosol] | several | - | SEED_fig_6666666_289145_peg_2261 or (SEED_fig_6666666_289145_peg_2261 and SEED_fig_6666666_289145_peg_2582) | -
Tetrapeptide L,D-carboxypeptidase | L-alanine-D-glutamate-meso-2,6-diaminoheptanedioate-D-alanine + H2O => L-alanine-D-glutamate-meso-2,6-diaminoheptanedioate + D-Alanine | cytosol | - | SEED_fig_6666666_289145_peg_1924 | -
UDP-N-acetylmuramate:L-alanyl-gamma-D-glutamyl-meso-diaminopimelate ligase | L-alanine-D-glutamate-meso-2,6-diaminoheptanedioate + ATP + UDP-N-acetylmuramate => ADP + H+ + Phosphate + UDP-N-acetylmuramoyl-L-alanyl-D-gamma-glutamyl-meso-2,6-diaminopimelate | cytosol | - | SEED_fig_6666666_289145_peg_492 | -
UDP-N-acetylmuramate:L-alanyl-gamma-D-glutamyl-meso-diaminopimelate-D-alanine ligase | L-alanine-D-glutamate-meso-2,6-diaminoheptanedioate-D-alanine + ATP + UDP-N-acetylmuramate => ADP + H+ + Phosphate + UDP-N-acetylmuramoyl-L-alanyl-D-gamma-glutamyl-meso-2,6-diaminopimelate-D-alanine | cytosol | - | SEED_fig_6666666_289145_peg_492 | -
UDP-N-acetylmuramoyl-L-alanyl-D-gamma-glutamyl-meso-2,6-diaminopimelate-D-alanine L,D-carboxypeptidase | H2O + UDP-N-acetylmuramoyl-L-alanyl-D-gamma-glutamyl-meso-2,6-diaminopimelate-D-alanine => D-Alanine + UDP-N-acetylmuramoyl-L-alanyl-D-gamma-glutamyl-meso-2,6-diaminopimelate | cytosol | - | SEED_fig_6666666_289145_peg_1924 | -
GlcNAc-anhMurNAc transport in via proton symport (periplasm) | N-Acetyl-D-glucosamine(anhydrous)N-Acetylmuramic acid [periplasm] + H+ [periplasm] => N-Acetyl-D-glucosamine(anhydrous)N-Acetylmuramic acid [cytosol] + H+ [cytosol] | several | - | - | -
N-Acetyl-D-glucosamine(anhydrous)N-Acetylmuramyl beta -1,4-N-acetylglucosaminidase | N-Acetyl-D-glucosamine(anhydrous)N-Acetylmuramic acid + H2O => N-Acetyl-D-glucosamine + 1,6-anhydrous-N-Acetylmuramate | cytosol | - | SEED_fig_6666666_289145_peg_2995 or SEED_fig_6666666_289145_peg_3202 | -
N-acetylglucosamine kinase | N-Acetyl-D-glucosamine + ATP => N-Acetyl-D-glucosamine 6-phosphate + ADP + H+ | cytosol | 2.7.1.59 | - | -
1,6-anhydrous-N-Acetylmuramate kinase | 1,6-anhydrous-N-Acetylmuramate + ATP + H2O => N-acetylmuramate 6-phosphate + ADP + H+ | cytosol | - | SEED_fig_6666666_289145_peg_436 | -
GlcNAc-anhMurNAc tetrapeptide transport in via proton symport (periplasm) | N-Acetyl-D-glucosamine(anhydrous)N-Acetylmuramyl-tetrapeptide [periplasm] + H+ [periplasm] => N-Acetyl-D-glucosamine(anhydrous)N-Acetylmuramyl-tetrapeptide [cytosol] + H+ [cytosol] | several | - | - | -
N-Acetyl-D-glucosamine(anhydrous)N-Acetylmuramyl-tetrapeptide amidase | N-Acetyl-D-glucosamine(anhydrous)N-Acetylmuramyl-tetrapeptide + H2O => L-alanine-D-glutamate-meso-2,6-diaminoheptanedioate-D-alanine + N-Acetyl-D-glucosamine(anhydrous)N-Acetylmuramic acid | cytosol | - | SEED_fig_6666666_289145_peg_3004 | -
N-Acetyl-D-glucosamine(anhydrous)N-Acetylmuramyl-tetrapeptide L,D-carboxypeptidase | N-Acetyl-D-glucosamine(anhydrous)N-Acetylmuramyl-tetrapeptide + H2O => D-Alanine + N-Acetyl-D-glucosamine(anhydrous)N-Acetylmuramyl-tripeptide | cytosol | - | SEED_fig_6666666_289145_peg_1924 | -
N-Acetyl-D-glucosamine(anhydrous)N-Acetylmuramyl-tripeptide amidase | N-Acetyl-D-glucosamine(anhydrous)N-Acetylmuramyl-tripeptide + H2O => L-alanine-D-glutamate-meso-2,6-diaminoheptanedioate + N-Acetyl-D-glucosamine(anhydrous)N-Acetylmuramic acid | cytosol | - | SEED_fig_6666666_289145_peg_3004 | -
N-Acetyl-D-glucosamine(anhydrous)N-Acetylmuramyl-tripeptide beta -1,4-N-acetylglucosaminidase | N-Acetyl-D-glucosamine(anhydrous)N-Acetylmuramyl-tripeptide + H2O => N-Acetyl-D-glucosamine + 1,6-anhydrous-N-Acetylmuramyl-tripeptide | cytosol | - | SEED_fig_6666666_289145_peg_2995 or SEED_fig_6666666_289145_peg_3202 | -
Anhydrous-N-Acetylmuramyl-tripeptide amidase | 1,6-anhydrous-N-Acetylmuramyl-tripeptide + H2O => L-alanine-D-glutamate-meso-2,6-diaminoheptanedioate + 1,6-anhydrous-N-Acetylmuramate | cytosol | - | SEED_fig_6666666_289145_peg_3004 | -
N-Acetyl-D-glucosamine(anhydrous)N-Acetylmuramyl-tetrapeptide beta -1,4-N-acetylglucosaminidase | N-Acetyl-D-glucosamine(anhydrous)N-Acetylmuramyl-tetrapeptide + H2O => N-Acetyl-D-glucosamine + 1,6-anhydrous-N-Acetylmuramyl-tetrapeptide | cytosol | - | SEED_fig_6666666_289145_peg_2995 or SEED_fig_6666666_289145_peg_3202 | -
Anhydrous-N-Acetylmuramyl-tetrapeptide amidase | 1,6-anhydrous-N-Acetylmuramyl-tetrapeptide + H2O => L-alanine-D-glutamate-meso-2,6-diaminoheptanedioate-D-alanine + 1,6-anhydrous-N-Acetylmuramate | cytosol | - | SEED_fig_6666666_289145_peg_3004 | -
Anhydrous-N-Acetylmuramyl-tetrapeptide L,D-carboxypeptidase | 1,6-anhydrous-N-Acetylmuramyl-tetrapeptide + H2O => D-Alanine + 1,6-anhydrous-N-Acetylmuramyl-tripeptide | cytosol | - | SEED_fig_6666666_289145_peg_1924 | -
Murein D,D-endopeptidase (murein4px4p) (periplasm) | H2O + Two disacharide linked murein units, tetrapeptide corsslinked tetrapeptide (A2pm->D-ala) (middle of chain) => Two linked disacharide tetrapeptide murein units (uncrosslinked, middle of chain) | periplasm | - | - | -
Murein lytic transglycosylase (murein4p4p) (periplasm) | Two linked disacharide tetrapeptide murein units (uncrosslinked, middle of chain) => 2 N-Acetyl-D-glucosamine(anhydrous)N-Acetylmuramyl-tetrapeptide | periplasm | - | SEED_fig_6666666_289145_peg_1759 | -
Murein L,D-endopeptidase (murein3px3p) (periplasm) | H2O + Two disacharide linked murein units, tripeptide crosslinked tripeptide (A2pm->A2pm) (middle of chain) => Two linked disacharide tripeptide murein units (uncrosslinked, middle of chain) | periplasm | - | SEED_fig_6666666_289145_peg_1762 or SEED_fig_6666666_289145_peg_1885 or SEED_fig_6666666_289145_peg_2813 or SEED_fig_6666666_289145_peg_2836 or SEED_fig_6666666_289145_peg_3088 or SEED_fig_6666666_289145_peg_3392 or SEED_fig_6666666_289145_peg_358 | -
Murein lytic transglycosylase (murein3p3p) (periplasm) | Two linked disacharide tripeptide murein units (uncrosslinked, middle of chain) => 2 N-Acetyl-D-glucosamine(anhydrous)N-Acetylmuramyl-tripeptide | periplasm | - | SEED_fig_6666666_289145_peg_1759 | -
N-Acetyl-D-glucosamine(anhydrous)N-Acetylmuramyl-tripeptide amidase (periplasm) | N-Acetyl-D-glucosamine(anhydrous)N-Acetylmuramyl-tripeptide + H2O => L-alanine-D-glutamate-meso-2,6-diaminoheptanedioate + N-Acetyl-D-glucosamine(anhydrous)N-Acetylmuramic acid | periplasm | - | SEED_fig_6666666_289145_peg_3004 | -
Tripeptide (LalaDgluMdap) transport via ABC system (periplasm) | ATP [cytosol] + H2O [cytosol] + L-alanine-D-glutamate-meso-2,6-diaminoheptanedioate [periplasm] => L-alanine-D-glutamate-meso-2,6-diaminoheptanedioate [cytosol] + ADP [cytosol] + H+ [cytosol] + Phosphate [cytosol] | several | - | SEED_fig_6666666_289145_peg_2261 or (SEED_fig_6666666_289145_peg_2261 and SEED_fig_6666666_289145_peg_2582) | -
GlcNAc-anhMurNAc tripeptide transport in via proton symport (periplasm) | N-Acetyl-D-glucosamine(anhydrous)N-Acetylmuramyl-tripeptide [periplasm] + H+ [periplasm] => N-Acetyl-D-glucosamine(anhydrous)N-Acetylmuramyl-tripeptide [cytosol] + H+ [cytosol] | several | - | - | -
Murein L,D-endopeptidase (murein5px3p) (periplasm) | H2O + Two disacharide linked murein units, pentapeptide corsslinked tripeptide (A2pm->A2pm) (middle of chain) => Two linked disacharide pentapeptide and tripeptide murein units (uncrosslinked, middle of chain) | periplasm | - | SEED_fig_6666666_289145_peg_1762 or SEED_fig_6666666_289145_peg_1885 or SEED_fig_6666666_289145_peg_2813 or SEED_fig_6666666_289145_peg_2836 or SEED_fig_6666666_289145_peg_3088 or SEED_fig_6666666_289145_peg_3392 or SEED_fig_6666666_289145_peg_358 | -
Murein lytic transglycosylase (murein4p3p) (periplasm) | Two linked disacharide tetrapeptide and tripeptide murein units (uncrosslinked, middle of chain) => N-Acetyl-D-glucosamine(anhydrous)N-Acetylmuramyl-tripeptide + N-Acetyl-D-glucosamine(anhydrous)N-Acetylmuramyl-tetrapeptide | periplasm | - | SEED_fig_6666666_289145_peg_1759 | -

Genes: SEED_fig_6666666_289145_peg_2261, SEED_fig_6666666_289145_peg_2582, SEED_fig_6666666_289145_peg_1924, SEED_fig_6666666_289145_peg_3004, SEED_fig_6666666_289145_peg_2995, SEED_fig_6666666_289145_peg_3202, SEED_fig_6666666_289145_peg_957, SEED_fig_6666666_289145_peg_436, SEED_fig_6666666_289145_peg_1470, SEED_fig_6666666_289145_peg_1762, SEED_fig_6666666_289145_peg_1885, SEED_fig_6666666_289145_peg_2813, SEED_fig_6666666_289145_peg_2836, SEED_fig_6666666_289145_peg_3088, SEED_fig_6666666_289145_peg_3392, SEED_fig_6666666_289145_peg_358, SEED_fig_6666666_289145_peg_1759, SEED_fig_6666666_289145_peg_492